One subsystem of 2702.467 (emmamglass/bacterialvaginosis_interactions), a genome-scale metabolic model of Gardnerella vaginalis: 9 reactions and 9 genes.
The model file names no subsystems; reactions are grouped by the subsystem or pathway that their identifiers have in BiGG, VMH, KEGG or MetaCyc, so a group may be only a fragment of its pathway.
Identifiers like blo:BL0493 are KEGG genes, often of other species, which seem to stand in for this genome's matching genes.

reaction | equation | compartment | EC | gene rule | PMID
Aspartate Kinase | L-Aspartate + ATP <-> 4-Phospho-L-aspartate + ADP | cytosol | 2.7.2.4 | blo:BL0493 or gvg:HMPREF0421_20042 | -
Aspartate-Semialdehyde Dehydrogenase | NADPH + H+ + 4-Phospho-L-aspartate <-> L-Aspartate4-semialdehyde + NADP + Phosphate | cytosol | 1.2.1.11 | gvg:HMPREF0421_20040 | -
Homoserine Dehydrogenase | NAD + L-Homoserine <-> NADH + H+ + L-Aspartate4-semialdehyde | cytosol | 1.1.1.3 | gvh:HMPREF9231_1241 | -
Homoserine Dehydrogenase | NADP + L-Homoserine <-> NADPH + H+ + L-Aspartate4-semialdehyde | cytosol | 1.1.1.3 | gvh:HMPREF9231_1241 | -
L-O-Phosphoserine phosphohydrolase | phosphoserine + H2O -> L-Serine + Phosphate | cytosol | 3.1.3.3 | gvg:HMPREF0421_20795 | -
L-Serine Ammonia-Lyase | L-Serine -> NH3 + Pyruvate | cytosol | 4.2.1.13, 4.3.1.17, 4.3.1.19 | gvg:HMPREF0421_20456 | -
L-Serine Hydro-Lyase [Adding 1-C-(Indol-3-Yl)Glycerol 3-Phosphate; L-Tryptophan And Glyceraldehyde-3-Phosphate-Forming] | L-Serine + Indoleglycerol phosphate <-> H2O + L-Tryptophan + Glyceraldehyde3-phosphate | cytosol | 4.2.1.20 | - | -
ATP:L-homoserine O-phosphotransferase | L-Homoserine + ATP -> ADP + H+ + O-Phospho-L-homoserine | cytosol | 2.7.1.39 | gvh:HMPREF9231_1047 or gvh:HMPREF9231_1240 | -
O-Phospho-L-homoserine phospho-lyase (adding water) | O-Phospho-L-homoserine + H2O -> L-Threonine + Phosphate | cytosol | 4.2.3.1, 4.2.99.2 | gvh:HMPREF9231_0704 | -

Subsystem: Glycine, serine and threonine metabolism